Pathway: Butanoate metabolism - Moraxella sp. K02
KEGG pathway mork00650
Organism: Moraxella sp. K02 (Prokaryotes > Bacteria > other Gammaproteobacteria > Moraxella)
Derived from the reference map by orthology, which does not show that the pathway is active here.
Only part of this genome's gene assignments is listed here.
Class: Metabolism > Carbohydrate metabolism

[Reactions]
* Acetyl-CoA <=> Acetoacetyl-CoA. 2 Acetyl-CoA <=> CoA + Acetoacetyl-CoA (R00238, EC 2.3.1.9). Catalysed by acetyl-CoA C-acetyltransferase: MOXK02_16740.
* Succinate semialdehyde => Succinate. Succinate semialdehyde + NAD+ + H2O <=> Succinate + NADH + H+ (R00713, EC 1.2.1.16). Catalysed by succinate-semialdehyde dehydrogenase / glutarate-semialdehyde dehydrogenase: MOXK02_07600.
* Succinate semialdehyde => Succinate. Succinate semialdehyde + NADP+ + H2O <=> Succinate + NADPH + H+ (R00714, EC 1.2.1.16, 1.2.1.79). Catalysed by succinate-semialdehyde dehydrogenase / glutarate-semialdehyde dehydrogenase: MOXK02_07600.
* Succinate <=> Fumarate. Quinone + Succinate <=> Hydroquinone + Fumarate (R02164, EC 1.3.5.1). Catalysed by succinate dehydrogenase flavoprotein subunit: sdhA (MOXK02_19920); succinate dehydrogenase cytochrome b subunit: sdhC (MOXK02_19940); succinate dehydrogenase membrane anchor subunit: sdhD (MOXK02_19930).
* Pyruvate => (S)-2-Acetolactate. (S)-2-Acetolactate + CO2 <=> 2 Pyruvate (R00226, EC 2.2.1.6). Catalysed by acetolactate synthase I/III small subunit: ilvN (MOXK02_09380).
* Crotonoyl-CoA <=> (S)-3-Hydroxybutanoyl-CoA. (S)-3-Hydroxybutanoyl-CoA <=> Crotonoyl-CoA + H2O (R03026, EC 4.2.1.17). Catalysed by 3-hydroxyacyl-CoA dehydrogenase / enoyl-CoA hydratase / 3-hydroxybutyryl-CoA epimerase / enoyl-CoA isomerase: fadB (MOXK02_16810).
* (S)-3-Hydroxybutanoyl-CoA <=> Acetoacetyl-CoA. (S)-3-Hydroxybutanoyl-CoA + NAD+ <=> Acetoacetyl-CoA + NADH + H+ (R01975, EC 1.1.1.35). Catalysed by 3-hydroxyacyl-CoA dehydrogenase / enoyl-CoA hydratase / 3-hydroxybutyryl-CoA epimerase / enoyl-CoA isomerase: fadB.
* (S)-3-Hydroxybutanoyl-CoA <=> (R)-3-Hydroxybutanoyl-CoA (R03276, EC 5.1.2.3). Catalysed by 3-hydroxyacyl-CoA dehydrogenase / enoyl-CoA hydratase / 3-hydroxybutyryl-CoA epimerase / enoyl-CoA isomerase: fadB.
* (R)-3-Hydroxybutanoyl-CoA <=> Acetoacetyl-CoA. (R)-3-Hydroxybutanoyl-CoA + NADP+ <=> Acetoacetyl-CoA + NADPH + H+ (R01977, EC 1.1.1.36). Catalysed by acetoacetyl-CoA reductase: MOXK02_08560.
